Metabolic pathways - Hafnia paralvei (part 2 of 10)
KEGG pathway hpar01100
Organism: Hafnia paralvei (Prokaryotes > Bacteria > Enterobacteria > Hafnia)
Derived from the reference map by orthology, which does not show that the pathway is active here.
Only part of this genome's gene assignments is listed here.

[De novo purine biosynthesis, PRPP + glutamine => IMP (module M00048, complete in this genome)]
Step 6: Aminoimidazole ribotide <=> 5-Carboxyamino-1-(5-phospho-D-ribosyl)imidazole. ATP + Aminoimidazole ribotide + HCO3- <=> ADP + Orthophosphate + 5-Carboxyamino-1-(5-phospho-D-ribosyl)imidazole (R07404, EC 6.3.4.18). Catalysed by 5-(carboxyamino)imidazole ribonucleotide synthase: AL518_19500.
Step 7: 5-Carboxyamino-1-(5-phospho-D-ribosyl)imidazole <=> 1-(5-Phospho-D-ribosyl)-5-amino-4-imidazolecarboxylate (R07405, EC 5.4.99.18). Catalysed by 5-(carboxyamino)imidazole ribonucleotide mutase: purE (AL518_19495).
Step 8: 1-(5-Phospho-D-ribosyl)-5-amino-4-imidazolecarboxylate <=> 1-(5'-Phosphoribosyl)-5-amino-4-(N-succinocarboxamide)-imidazole. ATP + 1-(5-Phospho-D-ribosyl)-5-amino-4-imidazolecarboxylate + L-Aspartate <=> ADP + Orthophosphate + 1-(5'-Phosphoribosyl)-5-amino-4-(N-succinocarboxamide)-imidazole (R04591, EC 6.3.2.6). Catalysed by phosphoribosylaminoimidazole-succinocarboxamide synthase: AL518_10820.
Step 9: 1-(5'-Phosphoribosyl)-5-amino-4-(N-succinocarboxamide)-imidazole <=> 1-(5'-Phosphoribosyl)-5-amino-4-imidazolecarboxamide. 1-(5'-Phosphoribosyl)-5-amino-4-(N-succinocarboxamide)-imidazole <=> Fumarate + 1-(5'-Phosphoribosyl)-5-amino-4-imidazolecarboxamide (R04559, EC 4.3.2.2). Catalysed by adenylosuccinate lyase: AL518_15675.
Step 10: 1-(5'-Phosphoribosyl)-5-amino-4-imidazolecarboxamide <=> 1-(5'-Phosphoribosyl)-5-formamido-4-imidazolecarboxamide. 10-Formyltetrahydrofolate + 1-(5'-Phosphoribosyl)-5-amino-4-imidazolecarboxamide <=> Tetrahydrofolate + 1-(5'-Phosphoribosyl)-5-formamido-4-imidazolecarboxamide (R04560, EC 2.1.2.3). Catalysed by phosphoribosylaminoimidazolecarboxamide formyltransferase / IMP cyclohydrolase: purH (AL518_03270).
Step 11: 1-(5'-Phosphoribosyl)-5-formamido-4-imidazolecarboxamide <=> IMP. IMP + H2O <=> 1-(5'-Phosphoribosyl)-5-formamido-4-imidazolecarboxamide (R01127, EC 3.5.4.10). Catalysed by phosphoribosylaminoimidazolecarboxamide formyltransferase / IMP cyclohydrolase: purH.

[Pentose phosphate pathway (Pentose phosphate cycle) (module M00004, complete in this genome)]
Step 1: beta-D-Glucose 6-phosphate <=> D-Glucono-1,5-lactone 6-phosphate. beta-D-Glucose 6-phosphate + NADP+ <=> D-Glucono-1,5-lactone 6-phosphate + NADPH + H+ (R02736, EC 1.1.1.363, 1.1.1.49). Catalysed by glucose-6-phosphate 1-dehydrogenase: zwf (AL518_15950). Alternatively: beta-D-Glucose 6-phosphate + NAD+ <=> D-Glucono-1,5-lactone 6-phosphate + NADH + H+ (R10907, EC 1.1.1.363). Catalysed by glucose-6-phosphate 1-dehydrogenase: zwf.
Step 2: D-Glucono-1,5-lactone 6-phosphate <=> 6-Phospho-D-gluconate. D-Glucono-1,5-lactone 6-phosphate + H2O <=> 6-Phospho-D-gluconate (R02035, EC 3.1.1.31). Catalysed by 6-phosphogluconolactonase: pgl (AL518_15945).
Step 3: 6-Phospho-D-gluconate <=> D-Ribulose 5-phosphate. 6-Phospho-D-gluconate + NADP+ <=> D-Ribulose 5-phosphate + CO2 + NADPH + H+ (R01528, EC 1.1.1.44). Catalysed by 6-phosphogluconate dehydrogenase: AL518_12470. Alternatively: 6-Phospho-D-gluconate + NAD+ <=> D-Ribulose 5-phosphate + CO2 + NADH + H+ (R10221, EC 1.1.1.343). Catalysed by 6-phosphogluconate dehydrogenase: AL518_12470.
Step 4: D-Ribulose 5-phosphate <=> D-Xylulose 5-phosphate (R01529, EC 5.1.3.1). Catalysed by ribulose-phosphate 3-epimerase: AL518_06000.
Step 5: From the product of step 3: D-Ribulose 5-phosphate <=> D-Ribose 5-phosphate. D-Ribose 5-phosphate <=> D-Ribulose 5-phosphate (R01056, EC 5.3.1.6). Catalysed by ribose 5-phosphate isomerase A: AL518_01230.
Step 6: D-Ribose 5-phosphate + D-Xylulose 5-phosphate <=> Sedoheptulose 7-phosphate + D-Glyceraldehyde 3-phosphate. Sedoheptulose 7-phosphate + D-Glyceraldehyde 3-phosphate <=> D-Ribose 5-phosphate + D-Xylulose 5-phosphate (R01641, EC 2.2.1.1). Catalysed by transketolase: tkt (AL518_01270), AL518_11425, AL518_11430.
Step 7: Sedoheptulose 7-phosphate + D-Glyceraldehyde 3-phosphate <=> D-Erythrose 4-phosphate + D-Fructose 6-phosphate (R08575, EC 2.2.1.2). Catalysed by transaldolase: tal (AL518_08025).
Step 8: D-Erythrose 4-phosphate + D-Xylulose 5-phosphate <=> D-Fructose 6-phosphate + D-Glyceraldehyde 3-phosphate. D-Fructose 6-phosphate + D-Glyceraldehyde 3-phosphate <=> D-Erythrose 4-phosphate + D-Xylulose 5-phosphate (R01067, EC 2.2.1.1). Catalysed by transketolase: tkt, AL518_11425, AL518_11430.
Step 9: D-Fructose 6-phosphate <=> alpha-D-Glucose 6-phosphate. alpha-D-Glucose 6-phosphate <=> D-Fructose 6-phosphate (R13199, EC 5.3.1.9). Catalysed by glucose-6-phosphate isomerase: AL518_03075.
Step 10: alpha-D-Glucose 6-phosphate <=> beta-D-Glucose 6-phosphate (R02739, EC 5.1.3.15, 5.3.1.9). Catalysed by glucose-6-phosphate 1-epimerase: AL518_13440; glucose-6-phosphate isomerase: AL518_03075.

[Valine/isoleucine biosynthesis, pyruvate => valine / 2-oxobutanoate => isoleucine (module M00019, complete in this genome)]
Step 1: Pyruvate <=> (S)-2-Acetolactate. (S)-2-Acetolactate + CO2 <=> 2 Pyruvate (R00226, EC 2.2.1.6). Catalysed by acetolactate synthase I/II/III large subunit: AL518_01160, AL518_03985, AL518_08420; acetolactate synthase I/III small subunit: AL518_08425; acetolactate synthase II small subunit: AL518_03980.
Step 2: (S)-2-Acetolactate <=> 3-Hydroxy-3-methyl-2-oxobutanoic acid (R05071, EC 1.1.1.86). Catalysed by ketol-acid reductoisomerase: AL518_03955.
Step 3: 3-Hydroxy-3-methyl-2-oxobutanoic acid => (R)-2,3-Dihydroxy-3-methylbutanoate. (R)-2,3-Dihydroxy-3-methylbutanoate + NADP+ <=> 3-Hydroxy-3-methyl-2-oxobutanoic acid + NADPH + H+ (R04440, EC 1.1.1.86). Catalysed by ketol-acid reductoisomerase: AL518_03955.
- Alternative to steps 2-3: (S)-2-Acetolactate => (R)-2,3-Dihydroxy-3-methylbutanoate. (R)-2,3-Dihydroxy-3-methylbutanoate + NADP+ <=> (S)-2-Acetolactate + NADPH + H+ (R04439, EC 1.1.1.86). Catalysed by ketol-acid reductoisomerase: AL518_03955.
Step 4: (R)-2,3-Dihydroxy-3-methylbutanoate <=> 3-Methyl-2-oxobutanoic acid. (R)-2,3-Dihydroxy-3-methylbutanoate <=> 3-Methyl-2-oxobutanoic acid + H2O (R04441, EC 4.2.1.9). Catalysed by dihydroxy-acid dehydratase: AL518_03970, ilvD (AL518_06715).
Step 5: 3-Methyl-2-oxobutanoic acid <=> L-Valine. L-Valine + 2-Oxoglutarate <=> 3-Methyl-2-oxobutanoic acid + L-Glutamate (R01214, EC 2.6.1.42). Catalysed by branched-chain amino acid aminotransferase: AL518_03975.
Step 6: New starting compound: 2-Oxobutanoate <=> (S)-2-Aceto-2-hydroxybutanoate. Pyruvate + 2-Oxobutanoate <=> (S)-2-Aceto-2-hydroxybutanoate + CO2 (R08648, EC 2.2.1.6). Catalysed by acetolactate synthase I/II/III large subunit: AL518_01160, AL518_03985, AL518_08420; acetolactate synthase I/III small subunit: AL518_08425; acetolactate synthase II small subunit: AL518_03980.
Step 7: (S)-2-Aceto-2-hydroxybutanoate <=> (R)-3-Hydroxy-3-methyl-2-oxopentanoate (R05069, EC 1.1.1.86). Catalysed by ketol-acid reductoisomerase: AL518_03955.
Step 8: (R)-3-Hydroxy-3-methyl-2-oxopentanoate => (R)-2,3-Dihydroxy-3-methylpentanoate. (R)-2,3-Dihydroxy-3-methylpentanoate + NADP+ <=> (R)-3-Hydroxy-3-methyl-2-oxopentanoate + NADPH + H+ (R05068, EC 1.1.1.86). Catalysed by ketol-acid reductoisomerase: AL518_03955.
Step 9: (R)-2,3-Dihydroxy-3-methylpentanoate <=> (S)-3-Methyl-2-oxopentanoic acid. (R)-2,3-Dihydroxy-3-methylpentanoate <=> (S)-3-Methyl-2-oxopentanoic acid + H2O (R05070, EC 4.2.1.9). Catalysed by dihydroxy-acid dehydratase: AL518_03970, ilvD.
Step 10: (S)-3-Methyl-2-oxopentanoic acid <=> L-Isoleucine. L-Isoleucine + 2-Oxoglutarate <=> (S)-3-Methyl-2-oxopentanoic acid + L-Glutamate (R02199, EC 2.6.1.42). Catalysed by branched-chain amino acid aminotransferase: AL518_03975.

[Heme biosynthesis, plants and bacteria, glutamate => heme (module M00121, complete in this genome)]
Step 1: L-Glutamate <=> L-Glutamyl-tRNA(Glu). tRNA(Glu) + L-Glutamate + ATP <=> L-Glutamyl-tRNA(Glu) + Diphosphate + AMP (R05578, EC 6.1.1.17). Catalysed by glutamyl-tRNA synthetase: AL518_18270.
Step 2: L-Glutamyl-tRNA(Glu) <=> (S)-4-Amino-5-oxopentanoate. L-Glutamyl-tRNA(Glu) + NADPH + H+ <=> (S)-4-Amino-5-oxopentanoate + tRNA(Glu) + NADP+ (R04109, EC 1.2.1.70). Catalysed by glutamyl-tRNA reductase: AL518_16180.
Step 3: (S)-4-Amino-5-oxopentanoate <=> 5-Aminolevulinate. 5-Aminolevulinate <=> (S)-4-Amino-5-oxopentanoate (R02272, EC 5.4.3.8). Catalysed by glutamate-1-semialdehyde 2,1-aminomutase: hemL (AL518_00145).
Step 4: 5-Aminolevulinate <=> Porphobilinogen. 2 5-Aminolevulinate <=> Porphobilinogen + 2 H2O (R00036, EC 4.2.1.24). Catalysed by porphobilinogen synthase: AL518_03505.
Step 5: Porphobilinogen <=> Hydroxymethylbilane. 4 Porphobilinogen + H2O <=> Hydroxymethylbilane + 4 Ammonia (R00084, EC 2.5.1.61). Catalysed by hydroxymethylbilane synthase: AL518_03810.
Step 6: Hydroxymethylbilane <=> Uroporphyrinogen III. Hydroxymethylbilane <=> Uroporphyrinogen III + H2O (R03165, EC 4.2.1.75). Catalysed by uroporphyrinogen-III synthase: AL518_03815.
Step 7: Uroporphyrinogen III <=> Coproporphyrinogen III. Uroporphyrinogen III <=> Coproporphyrinogen III + 4 CO2 (R03197, EC 4.1.1.37). Catalysed by uroporphyrinogen decarboxylase: AL518_03300.
Step 8: Coproporphyrinogen III <=> Protoporphyrinogen IX. Coproporphyrinogen III + Oxygen <=> Protoporphyrinogen IX + 2 CO2 + 2 H2O (R03220, EC 1.3.3.3). Catalysed by coproporphyrinogen III oxidase: AL518_18445. Alternatively: Coproporphyrinogen III + 2 S-Adenosyl-L-methionine <=> Protoporphyrinogen IX + 2 CO2 + 2 L-Methionine + 2 5'-Deoxyadenosine (R06895, EC 1.3.98.3). Catalysed by oxygen-independent coproporphyrinogen III oxidase: hemN (AL518_04975).
Step 9: Protoporphyrinogen IX <=> Protoporphyrin. Protoporphyrinogen IX + 3 Quinone <=> Protoporphyrin + 3 Hydroquinone (R09489, EC 1.3.5.3). Catalysed by menaquinone-dependent protoporphyrinogen oxidase: AL518_03455.
Step 10: Protoporphyrin <=> Heme. Protoporphyrin + Fe2+ <=> Heme + 2 H+ (R00310, EC 4.98.1.1). Catalysed by protoporphyrin/coproporphyrin ferrochelatase: AL518_10280.

[Histidine biosynthesis, PRPP => histidine (module M00026, complete in this genome)]
Step 1: 5-Phospho-alpha-D-ribose 1-diphosphate <=> 1-(5-Phospho-D-ribosyl)-ATP. 1-(5-Phospho-D-ribosyl)-ATP + Diphosphate <=> ATP + 5-Phospho-alpha-D-ribose 1-diphosphate (R01071, EC 2.4.2.17). Catalysed by ATP phosphoribosyltransferase: AL518_17795.
Step 2: 1-(5-Phospho-D-ribosyl)-ATP <=> Phosphoribosyl-AMP. 1-(5-Phospho-D-ribosyl)-ATP + H2O <=> Phosphoribosyl-AMP + Diphosphate (R04035, EC 3.6.1.31). Catalysed by phosphoribosyl-AMP cyclohydrolase / phosphoribosyl-ATP pyrophosphohydrolase: AL518_17830.
Step 3: Phosphoribosyl-AMP <=> 5-(5-Phospho-D-ribosylaminoformimino)-1-(5-phosphoribosyl)-imidazole-4-carboxamide. Phosphoribosyl-AMP + H2O <=> 5-(5-Phospho-D-ribosylaminoformimino)-1-(5-phosphoribosyl)-imidazole-4-carboxamide (R04037, EC 3.5.4.19). Catalysed by phosphoribosyl-AMP cyclohydrolase / phosphoribosyl-ATP pyrophosphohydrolase: AL518_17830.
Step 4: 5-(5-Phospho-D-ribosylaminoformimino)-1-(5-phosphoribosyl)-imidazole-4-carboxamide <=> N-(5'-Phospho-D-1'-ribulosylformimino)-5-amino-1-(5''-phospho-D-ribosyl)-4-imidazolecarboxamide (R04640, EC 5.3.1.16). Catalysed by phosphoribosylformimino-5-aminoimidazole carboxamide ribotide isomerase: hisA (AL518_17820).
Step 5: N-(5'-Phospho-D-1'-ribulosylformimino)-5-amino-1-(5''-phospho-D-ribosyl)-4-imidazolecarboxamide <=> D-erythro-1-(Imidazol-4-yl)glycerol 3-phosphate. N-(5'-Phospho-D-1'-ribulosylformimino)-5-amino-1-(5''-phospho-D-ribosyl)-4-imidazolecarboxamide + L-Glutamine <=> D-erythro-1-(Imidazol-4-yl)glycerol 3-phosphate + 1-(5'-Phosphoribosyl)-5-amino-4-imidazolecarboxamide + L-Glutamate (R04558, EC 4.3.2.10). Catalysed by imidazole glycerol-phosphate synthase subunit HisF: hisF (AL518_17825); imidazole glycerol-phosphate synthase subunit HisH: hisH (AL518_17815).
Step 6: D-erythro-1-(Imidazol-4-yl)glycerol 3-phosphate <=> 3-(Imidazol-4-yl)-2-oxopropyl phosphate. D-erythro-1-(Imidazol-4-yl)glycerol 3-phosphate <=> 3-(Imidazol-4-yl)-2-oxopropyl phosphate + H2O (R03457, EC 4.2.1.19). Catalysed by imidazoleglycerol-phosphate dehydratase / histidinol-phosphatase: AL518_17810.
Step 7: 3-(Imidazol-4-yl)-2-oxopropyl phosphate <=> L-Histidinol phosphate. L-Histidinol phosphate + 2-Oxoglutarate <=> 3-(Imidazol-4-yl)-2-oxopropyl phosphate + L-Glutamate (R03243, EC 2.6.1.9). Catalysed by histidinol-phosphate aminotransferase: AL518_01750, AL518_17805.
Step 8: L-Histidinol phosphate <=> L-Histidinol. L-Histidinol phosphate + H2O <=> L-Histidinol + Orthophosphate (R03013, EC 3.1.3.15). Catalysed by imidazoleglycerol-phosphate dehydratase / histidinol-phosphatase: AL518_17810.
Step 9: L-Histidinol <=> L-Histidinal. L-Histidinol + NAD+ <=> L-Histidinal + NADH + H+ (R03012, EC 1.1.1.23). Catalysed by histidinol dehydrogenase: hisD (AL518_17800).
Step 10: L-Histidinal <=> L-Histidine. L-Histidinal + H2O + NAD+ <=> L-Histidine + NADH + H+ (R01163, EC 1.1.1.23). Catalysed by histidinol dehydrogenase: hisD.

[KDO2-lipid A biosynthesis, Raetz pathway, LpxL-LpxM type (module M00060, complete in this genome)]
Step 1: UDP-N-acetyl-alpha-D-glucosamine <=> UDP-3-O-(3-hydroxytetradecanoyl)-N-acetylglucosamine. (3R)-3-Hydroxytetradecanoyl-[acyl-carrier protein] + UDP-N-acetyl-alpha-D-glucosamine <=> Acyl-carrier protein + UDP-3-O-(3-hydroxytetradecanoyl)-N-acetylglucosamine (R04567, EC 2.3.1.129). Catalysed by UDP-N-acetylglucosamine acyltransferase: AL518_09010.
Step 2: UDP-3-O-(3-hydroxytetradecanoyl)-N-acetylglucosamine <=> UDP-3-O-(3-hydroxytetradecanoyl)-D-glucosamine. UDP-3-O-(3-hydroxytetradecanoyl)-N-acetylglucosamine + H2O <=> UDP-3-O-(3-hydroxytetradecanoyl)-D-glucosamine + Acetate (R04587, EC 3.5.1.108). Catalysed by UDP-3-O-[3-hydroxymyristoyl] N-acetylglucosamine deacetylase: lpxC (AL518_08515).
Step 3: UDP-3-O-(3-hydroxytetradecanoyl)-D-glucosamine <=> UDP-2,3-bis(3-hydroxytetradecanoyl)glucosamine. UDP-3-O-(3-hydroxytetradecanoyl)-D-glucosamine + (3R)-3-Hydroxytetradecanoyl-[acyl-carrier protein] <=> UDP-2,3-bis(3-hydroxytetradecanoyl)glucosamine + Acyl-carrier protein (R04550, EC 2.3.1.191). Catalysed by UDP-3-O-[3-hydroxymyristoyl] glucosamine N-acyltransferase: lpxD (AL518_09000).
Step 4: UDP-2,3-bis(3-hydroxytetradecanoyl)glucosamine <=> Lipid X. UDP-2,3-bis(3-hydroxytetradecanoyl)glucosamine + H2O <=> UMP + Lipid X (R04549, EC 3.6.1.54). Catalysed by UDP-2,3-diacylglucosamine hydrolase: AL518_19480.
Step 5: UDP-2,3-bis(3-hydroxytetradecanoyl)glucosamine + Lipid X <=> Lipid A disaccharide. UDP-2,3-bis(3-hydroxytetradecanoyl)glucosamine + Lipid X <=> UDP + Lipid A disaccharide (R04606, EC 2.4.1.182). Catalysed by lipid-A-disaccharide synthase: AL518_09015.
Step 6: Lipid A disaccharide <=> 2,3,2'3'-Tetrakis(3-hydroxytetradecanoyl)-D-glucosaminyl-1,6-beta-D-glucosamine 1,4'-bisphosphate. ATP + Lipid A disaccharide <=> ADP + 2,3,2'3'-Tetrakis(3-hydroxytetradecanoyl)-D-glucosaminyl-1,6-beta-D-glucosamine 1,4'-bisphosphate (R04657, EC 2.7.1.130). Catalysed by tetraacyldisaccharide 4'-kinase: AL518_17375.
Step 7: 2,3,2'3'-Tetrakis(3-hydroxytetradecanoyl)-D-glucosaminyl-1,6-beta-D-glucosamine 1,4'-bisphosphate <=> 3-Deoxy-D-manno-octulosonyl-lipid IV(A). 2,3,2'3'-Tetrakis(3-hydroxytetradecanoyl)-D-glucosaminyl-1,6-beta-D-glucosamine 1,4'-bisphosphate + CMP-3-deoxy-D-manno-octulosonate <=> 3-Deoxy-D-manno-octulosonyl-lipid IV(A) + CMP (R04658, EC 2.4.99.12). Catalysed by 3-deoxy-D-manno-octulosonic-acid transferase: AL518_04365.
Step 8: 3-Deoxy-D-manno-octulosonyl-lipid IV(A) <=> KDO2-lipid IVA. 3-Deoxy-D-manno-octulosonyl-lipid IV(A) + CMP-3-deoxy-D-manno-octulosonate <=> KDO2-lipid IVA + CMP (R05074, EC 2.4.99.13). Catalysed by 3-deoxy-D-manno-octulosonic-acid transferase: AL518_04365.
Step 9: KDO2-lipid IVA <=> Lauroyl-KDO2-lipid IV(A). Dodecanoyl-[acyl-carrier protein] + KDO2-lipid IVA <=> Lauroyl-KDO2-lipid IV(A) + Acyl-carrier protein (R05146, EC 2.3.1.241). Catalysed by Kdo2-lipid IVA lauroyltransferase/acyltransferase: AL518_01635.
Step 10: Lauroyl-KDO2-lipid IV(A) <=> KDO2-lipid A. Tetradecanoyl-[acp] + Lauroyl-KDO2-lipid IV(A) <=> KDO2-lipid A + Acyl-carrier protein (R05075, EC 2.3.1.243). Catalysed by lauroyl-Kdo2-lipid IVA myristoyltransferase: msbB (AL518_15965).

[Glycolysis (Embden-Meyerhof pathway), glucose => pyruvate (module M00001, complete in this genome)]
Step 1: alpha-D-Glucose <=> alpha-D-Glucose 6-phosphate. ATP + alpha-D-Glucose <=> ADP + alpha-D-Glucose 6-phosphate (R01786, EC 2.7.1.2). Catalysed by glucokinase: AL518_18205.
Step 2: alpha-D-Glucose 6-phosphate <=> D-Fructose 6-phosphate. Reaction R13199 (AL518_03075), as in step 9 of module M00004.
Step 3: D-Fructose 6-phosphate <=> D-Fructose 1,6-bisphosphate. ATP + D-Fructose 6-phosphate <=> ADP + D-Fructose 1,6-bisphosphate (R00756, EC 2.7.1.11). Catalysed by 6-phosphofructokinase 1: pfkA (AL518_04220); 6-phosphofructokinase 2: AL518_14305.
Step 4: D-Fructose 1,6-bisphosphate <=> Glycerone phosphate + D-Glyceraldehyde 3-phosphate (R01068, EC 4.1.2.13). Catalysed by fructose-bisphosphate aldolase, class II: AL518_01255, kbaY (AL518_02775); fructose-bisphosphate aldolase, class I: AL518_13640.
Step 5: Glycerone phosphate <=> D-Glyceraldehyde 3-phosphate. D-Glyceraldehyde 3-phosphate <=> Glycerone phosphate (R01015, EC 5.3.1.1). Catalysed by triosephosphate isomerase (TIM): AL518_04210.
Step 6: D-Glyceraldehyde 3-phosphate <=> 3-Phospho-D-glyceroyl phosphate. D-Glyceraldehyde 3-phosphate + Orthophosphate + NAD+ <=> 3-Phospho-D-glyceroyl phosphate + NADH + H+ (R01061, EC 1.2.1.12). Catalysed by glyceraldehyde 3-phosphate dehydrogenase (phosphorylating): AL518_13445.
Step 7: 3-Phospho-D-glyceroyl phosphate <=> 3-Phospho-D-glycerate. ATP + 3-Phospho-D-glycerate <=> ADP + 3-Phospho-D-glyceroyl phosphate (R01512, EC 2.7.2.3). Catalysed by phosphoglycerate kinase: AL518_01260.
Step 8: 3-Phospho-D-glycerate <=> 2-Phospho-D-glycerate. 2-Phospho-D-glycerate <=> 3-Phospho-D-glycerate (R01518, EC 5.4.2.11, 5.4.2.12). Catalysed by 2,3-bisphosphoglycerate-dependent phosphoglycerate mutase: AL518_18685; 2,3-bisphosphoglycerate-independent phosphoglycerate mutase: AL518_04280; 2,3-bisphosphoglycerate-dependent phosphoglycerate mutase: AL518_07890.
Step 9: 2-Phospho-D-glycerate <=> Phosphoenolpyruvate. 2-Phospho-D-glycerate <=> Phosphoenolpyruvate + H2O (R00658, EC 4.2.1.11). Catalysed by enolase 1/2/3: AL518_19585.
Step 10: Phosphoenolpyruvate <=> Pyruvate. ATP + Pyruvate <=> ADP + Phosphoenolpyruvate (R00200, EC 2.7.1.40). Catalysed by pyruvate kinase: AL518_13825, pyk (AL518_15960).

[Lysine biosynthesis, succinyl-DAP pathway, aspartate => lysine (module M00016, complete in this genome)]
Step 1: L-Aspartate <=> 4-Phospho-L-aspartate. ATP + L-Aspartate <=> ADP + 4-Phospho-L-aspartate (R00480, EC 2.7.2.4). Catalysed by aspartate kinase: AL518_03085; bifunctional aspartokinase / homoserine dehydrogenase 1: AL518_07995; bifunctional aspartokinase / homoserine dehydrogenase 2: metL (AL518_05260).
Step 2: 4-Phospho-L-aspartate <=> L-Aspartate 4-semialdehyde. L-Aspartate 4-semialdehyde + Orthophosphate + NADP+ <=> 4-Phospho-L-aspartate + NADPH + H+ (R02291, EC 1.2.1.11). Catalysed by aspartate-semialdehyde dehydrogenase: asd (AL518_05815).
Step 3: L-Aspartate 4-semialdehyde <=> (2S,4S)-4-Hydroxy-2,3,4,5-tetrahydrodipicolinate. L-Aspartate 4-semialdehyde + Pyruvate <=> (2S,4S)-4-Hydroxy-2,3,4,5-tetrahydrodipicolinate + H2O (R10147, EC 4.3.3.7). Catalysed by 4-hydroxy-tetrahydrodipicolinate synthase: AL518_10810.
Step 4: (2S,4S)-4-Hydroxy-2,3,4,5-tetrahydrodipicolinate <=> 2,3,4,5-Tetrahydrodipicolinate. 2,3,4,5-Tetrahydrodipicolinate + NAD+ + H2O <=> (2S,4S)-4-Hydroxy-2,3,4,5-tetrahydrodipicolinate + NADH + H+ (R04198, EC 1.17.1.8). Catalysed by 4-hydroxy-tetrahydrodipicolinate reductase: AL518_08165. Alternatively: 2,3,4,5-Tetrahydrodipicolinate + NADP+ + H2O <=> (2S,4S)-4-Hydroxy-2,3,4,5-tetrahydrodipicolinate + NADPH + H+ (R04199, EC 1.17.1.8). Catalysed by 4-hydroxy-tetrahydrodipicolinate reductase: AL518_08165.
Step 5: 2,3,4,5-Tetrahydrodipicolinate <=> N-Succinyl-2-L-amino-6-oxoheptanedioate. Succinyl-CoA + 2,3,4,5-Tetrahydrodipicolinate + H2O <=> CoA + N-Succinyl-2-L-amino-6-oxoheptanedioate (R04365, EC 2.3.1.117). Catalysed by 2,3,4,5-tetrahydropyridine-2,6-dicarboxylate N-succinyltransferase: dapD (AL518_08930).
Step 6: N-Succinyl-2-L-amino-6-oxoheptanedioate <=> N-Succinyl-LL-2,6-diaminoheptanedioate. N-Succinyl-LL-2,6-diaminoheptanedioate + 2-Oxoglutarate <=> N-Succinyl-2-L-amino-6-oxoheptanedioate + L-Glutamate (R04475, EC 2.6.1.17). Catalysed by acetylornithine/N-succinyldiaminopimelate aminotransferase: AL518_06090.
Step 7: N-Succinyl-LL-2,6-diaminoheptanedioate <=> LL-2,6-Diaminoheptanedioate. N-Succinyl-LL-2,6-diaminoheptanedioate + H2O <=> Succinate + LL-2,6-Diaminoheptanedioate (R02734, EC 3.5.1.18). Catalysed by succinyl-diaminopimelate desuccinylase: AL518_10855.
Step 8: LL-2,6-Diaminoheptanedioate <=> meso-2,6-Diaminoheptanedioate (R02735, EC 5.1.1.7). Catalysed by diaminopimelate epimerase: AL518_03785.
Step 9: meso-2,6-Diaminoheptanedioate <=> L-Lysine. meso-2,6-Diaminoheptanedioate <=> L-Lysine + CO2 (R00451, EC 4.1.1.20). Catalysed by diaminopimelate decarboxylase: AL518_00960.

[Methionine biosynthesis, aspartate => homoserine => methionine (module M00017, complete in this genome)]
Step 1: L-Aspartate <=> 4-Phospho-L-aspartate. Reaction R00480 (AL518_03085, AL518_07995, metL), as in step 1 of module M00016.
Step 2: 4-Phospho-L-aspartate <=> L-Aspartate 4-semialdehyde. Reaction R02291 (asd), as in step 2 of module M00016.
Step 3: L-Aspartate 4-semialdehyde <=> L-Homoserine. L-Homoserine + NAD+ <=> L-Aspartate 4-semialdehyde + NADH + H+ (R01773, EC 1.1.1.3). Catalysed by bifunctional aspartokinase / homoserine dehydrogenase 1: AL518_07995; bifunctional aspartokinase / homoserine dehydrogenase 2: metL. Alternatively: L-Homoserine + NADP+ <=> L-Aspartate 4-semialdehyde + NADPH + H+ (R01775, EC 1.1.1.3). Catalysed by bifunctional aspartokinase / homoserine dehydrogenase 1: AL518_07995; bifunctional aspartokinase / homoserine dehydrogenase 2: metL.
Step 4: L-Homoserine <=> O-Succinyl-L-homoserine. Succinyl-CoA + L-Homoserine <=> CoA + O-Succinyl-L-homoserine (R01777, EC 2.3.1.46). Catalysed by homoserine O-succinyltransferase/O-acetyltransferase: AL518_06485.
Step 5: O-Succinyl-L-homoserine <=> L-Cystathionine. O-Succinyl-L-homoserine + L-Cysteine <=> L-Cystathionine + Succinate (R03260, EC 2.5.1.48). Catalysed by cystathionine gamma-synthase: AL518_05265.
Step 6: From the product of step 3: L-Homoserine <=> O-Phospho-L-homoserine. ATP + L-Homoserine <=> ADP + O-Phospho-L-homoserine (R01771, EC 2.7.1.39). Catalysed by homoserine kinase: AL518_08000.
Step 7: O-Phospho-L-homoserine <=> L-Cystathionine. Reaction R13363.
Step 8: L-Cystathionine <=> L-Homocysteine. L-Cystathionine + H2O <=> L-Homocysteine + Ammonia + Pyruvate (R01286, EC 4.4.1.13). Catalysed by cysteine-S-conjugate beta-lyase: AL518_00175, AL518_14685, AL518_15920, AL518_16050.
Step 9: L-Homocysteine <=> L-Methionine. 5-Methyltetrahydrofolate + L-Homocysteine <=> Tetrahydrofolate + L-Methionine (R00946, EC 2.1.1.13). Catalysed by 5-methyltetrahydrofolate--homocysteine methyltransferase: AL518_03095. Alternatively: 5-Methyltetrahydropteroyltri-L-glutamate + L-Homocysteine <=> Tetrahydropteroyltri-L-glutamate + L-Methionine (R04405, EC 2.1.1.14). Catalysed by 5-methyltetrahydropteroyltriglutamate--homocysteine methyltransferase: AL518_03615.

[Cobalamin biosynthesis, cobyrinate a,c-diamide => cobalamin (module M00122, complete in this genome)]
Step 1: Cob(II)yrinate a,c diamide <=> Adenosyl cobyrinate a,c diamide. 2 ATP + 2 Cob(II)yrinate a,c diamide + [Reduced NADPH---hemoprotein reductase] <=> 2 Triphosphate + 2 Adenosyl cobyrinate a,c diamide + [Oxidized NADPH---hemoprotein reductase] (R12184, EC 2.5.1.17). Catalysed by cob(I)alamin adenosyltransferase: cobO (AL518_14095).
Step 2: Adenosyl cobyrinate a,c diamide <=> Adenosyl cobyrinate hexaamide. Adenosyl cobyrinate a,c diamide + 4 L-Glutamine + 4 ATP + 4 H2O <=> Adenosyl cobyrinate hexaamide + 4 L-Glutamate + 4 Orthophosphate + 4 ADP (R05225, EC 6.3.5.10). Catalysed by adenosylcobyric acid synthase: AL518_20270.
Step 3: Adenosyl cobyrinate hexaamide <=> Adenosyl cobinamide. ATP + Adenosyl cobyrinate hexaamide + (R)-1-Aminopropan-2-ol <=> ADP + Orthophosphate + Adenosyl cobinamide (R07302, EC 6.3.1.10). Catalysed by adenosylcobinamide-phosphate synthase: AL518_00010.
Step 4: Adenosyl cobinamide <=> Adenosyl cobinamide phosphate. Adenosyl cobinamide + ATP <=> Adenosyl cobinamide phosphate + ADP (R05221, EC 2.7.1.156). Catalysed by adenosylcobinamide kinase / adenosylcobinamide-phosphate guanylyltransferase: AL518_20265. Alternatively: Adenosyl cobinamide + GTP <=> Adenosyl cobinamide phosphate + GDP (R06558, EC 2.7.1.156). Catalysed by adenosylcobinamide kinase / adenosylcobinamide-phosphate guanylyltransferase: AL518_20265.
- Alternative to steps 3-4: Adenosyl cobyrinate hexaamide <=> Adenosyl cobinamide phosphate. Adenosyl cobyrinate hexaamide + D-1-Aminopropan-2-ol O-phosphate + ATP <=> Adenosyl cobinamide phosphate + ADP + Orthophosphate (R06529, EC 6.3.1.10). Catalysed by adenosylcobinamide-phosphate synthase: AL518_00010.
Step 5: Adenosyl cobinamide phosphate <=> Adenosine-GDP-cobinamide. Adenosyl cobinamide phosphate + GTP <=> Adenosine-GDP-cobinamide + Diphosphate (R05222, EC 2.7.7.62). Catalysed by adenosylcobinamide kinase / adenosylcobinamide-phosphate guanylyltransferase: AL518_20265.
Step 6: New starting compound: Dimethylbenzimidazole <=> N1-(5-Phospho-alpha-D-ribosyl)-5,6-dimethylbenzimidazole. Nicotinate D-ribonucleotide + Dimethylbenzimidazole <=> Nicotinate + N1-(5-Phospho-alpha-D-ribosyl)-5,6-dimethylbenzimidazole + H+ (R04148, EC 2.4.2.21). Catalysed by nicotinate-nucleotide--dimethylbenzimidazole phosphoribosyltransferase: cobT (AL518_20260).
Step 7: N1-(5-Phospho-alpha-D-ribosyl)-5,6-dimethylbenzimidazole <=> alpha-Ribazole. N1-(5-Phospho-alpha-D-ribosyl)-5,6-dimethylbenzimidazole + H2O <=> alpha-Ribazole + Orthophosphate (R04594, EC 3.1.3.73). Catalysed by alpha-ribazole phosphatase: AL518_14090.
Step 8: Adenosine-GDP-cobinamide + alpha-Ribazole <=> Cobamide coenzyme. Cobamide coenzyme + GMP <=> Adenosine-GDP-cobinamide + alpha-Ribazole (R05223, EC 2.7.8.26). Catalysed by adenosylcobinamide-GDP ribazoletransferase: AL518_14085.

[Pimeloyl-ACP biosynthesis, BioC-BioH pathway, malonyl-ACP => pimeloyl-ACP (module M00572, complete in this genome)]
Step 1: Malonyl-[acyl-carrier protein] <=> Malonyl-[acp] methyl ester. S-Adenosyl-L-methionine + Malonyl-[acyl-carrier protein] <=> S-Adenosyl-L-homocysteine + Malonyl-[acp] methyl ester (R09543, EC 2.1.1.197). Catalysed by malonyl-CoA O-methyltransferase: bioC (AL518_18570).
Step 2: Malonyl-[acp] methyl ester <=> 3-Ketoglutaryl-[acp] methyl ester. Malonyl-[acp] methyl ester + Malonyl-[acyl-carrier protein] <=> 3-Ketoglutaryl-[acp] methyl ester + CO2 + Acyl-carrier protein (R10115, EC 2.3.1.179, 2.3.1.41). Catalysed by 3-oxoacyl-[acyl-carrier-protein] synthase I: AL518_11240; 3-oxoacyl-[acyl-carrier-protein] synthase II: AL518_13150.
Step 3: 3-Ketoglutaryl-[acp] methyl ester <=> 3-Hydroxyglutaryl-[acp] methyl ester. 3-Ketoglutaryl-[acp] methyl ester + NADPH + H+ <=> 3-Hydroxyglutaryl-[acp] methyl ester + NADP+ (R10116, EC 1.1.1.100). Catalysed by 3-oxoacyl-[acyl-carrier protein] reductase: AL518_13140, AL518_14800.
Step 4: 3-Hydroxyglutaryl-[acp] methyl ester <=> Enoylglutaryl-[acp] methyl ester. 3-Hydroxyglutaryl-[acp] methyl ester <=> Enoylglutaryl-[acp] methyl ester + H2O (R10117, EC 4.2.1.59). Catalysed by 3-hydroxyacyl-[acyl-carrier-protein] dehydratase: fabZ.
Step 5: Enoylglutaryl-[acp] methyl ester <=> Glutaryl-[acp] methyl ester. Enoylglutaryl-[acp] methyl ester + NADPH + H+ <=> Glutaryl-[acp] methyl ester + NADP+ (R10118, EC 1.3.1.10). Catalysed by enoyl-[acyl-carrier protein] reductase I: fabI.
